Terpenoid backbone biosynthesis in Clostridium clostridioforme YL32
Subsystem of AGORA2 Clostridium clostridioforme YL32, a genome-scale metabolic model of Clostridium clostridioforme YL32, version 2.01. It holds 14 reactions and 9 genes.

- Glyceraldehyde 3-phosphate + proton + Pyruvate → Carbon dioxide + 1-deoxy-D-xylulose 5-phosphate in the cytosol. 1-deoxy-D-xylulose 5-phosphate synthase (EC 4.1.3.37), encoded by Clostridium_clostridioforme_YL32__.RAST.CDS.4730.
- 1-deoxy-D-xylulose 5-phosphate + proton + Nicotinamide adenine dinucleotide phosphate - reduced ⇌ 2-C-methyl-D-erythritol 4-phosphate + Nicotinamide adenine dinucleotide phosphate in the cytosol. 1-deoxy-D-xylulose reductoisomerase, reversible (EC 1.1.1.267), encoded by Clostridium_clostridioforme_YL32__.RAST.CDS.1526.
- 2-C-methyl-D-erythritol 4-phosphate + CTP + proton → 4-(cytidine 5-diphospho)-2-C-methyl-D-erythritol + Diphosphate in the cytosol. 2-C-methyl-D-erythritol 4-phosphate cytidylyltransferase (EC 2.7.7.60), encoded by Clostridium_clostridioforme_YL32__.RAST.CDS.3626 or Clostridium_clostridioforme_YL32__.RAST.CDS.2895.
- 4-(cytidine 5-diphospho)-2-C-methyl-D-erythritol + ATP → 2-phospho-4-(cytidine 5-diphospho)-2-C-methyl-D-erythritol + ADP + proton in the cytosol. 4-(cytidine 5-diphospho)-2-C-methyl-D-erythritol kinase (EC 2.7.1.148), encoded by Clostridium_clostridioforme_YL32__.RAST.CDS.6121.
- 2-phospho-4-(cytidine 5-diphospho)-2-C-methyl-D-erythritol → 2-C-methyl-D-erythritol 2,4-cyclodiphosphate + CMP in the cytosol. 2-C-methyl-D-erythritol 2,4-cyclodiphosphate synthase (EC 4.6.1.12), encoded by Clostridium_clostridioforme_YL32__.RAST.CDS.7052.
- 2-C-methyl-D-erythritol 2,4-cyclodiphosphate + Nicotinamide adenine dinucleotide - reduced → 1-hydroxy-2-methyl-2-(E)-butenyl 4-diphosphate + Water + Nicotinamide adenine dinucleotide in the cytosol. 2C-methyl-D-erythritol 2,4 cyclodiphosphate dehydratase (EC 1.17.7.1), encoded by Clostridium_clostridioforme_YL32__.RAST.CDS.1528.
- 1-hydroxy-2-methyl-2-(E)-butenyl 4-diphosphate + proton + Nicotinamide adenine dinucleotide - reduced → Dimethylallyl diphosphate + Water + Nicotinamide adenine dinucleotide in the cytosol. 1-hydroxy-2-methyl-2-(E)-butenyl 4-diphosphate reductase (dmpp) (EC 1.17.1.2), encoded by Clostridium_clostridioforme_YL32__.RAST.CDS.2225.
- 1-hydroxy-2-methyl-2-(E)-butenyl 4-diphosphate + proton + Nicotinamide adenine dinucleotide phosphate - reduced ⇌ Dimethylallyl diphosphate + Water + Nicotinamide adenine dinucleotide phosphate in the cytosol. 4-hydroxy-3-methylbut-2-enyl diphosphate reductase (NADP), reversible (EC 1.17.1.2), encoded by Clostridium_clostridioforme_YL32__.RAST.CDS.2225.
- 1-hydroxy-2-methyl-2-(E)-butenyl 4-diphosphate + proton + Nicotinamide adenine dinucleotide - reduced → Water + Isopentenyl diphosphate + Nicotinamide adenine dinucleotide in the cytosol. 1-hydroxy-2-methyl-2-(E)-butenyl 4-diphosphate reductase (ipdp) (EC 1.17.1.2), encoded by Clostridium_clostridioforme_YL32__.RAST.CDS.2225.
- 2-trans,6-trans,10-trans-geranylgeranyl diphosphate(3-) + Isopentenyl diphosphate → all-trans-Pentaprenyl diphosphate + Diphosphate in the cytosol. geranylgeranyltranstransferase (EC 2.5.1.81), encoded by Clostridium_clostridioforme_YL32__.RAST.CDS.5006.
- Isopentenyl diphosphate + all-trans-Pentaprenyl diphosphate → all-trans-Hexaprenyl diphosphate + Diphosphate in the cytosol. trans-pentaprenyltranstransferase (EC 2.5.1.90), encoded by Clostridium_clostridioforme_YL32__.RAST.CDS.5006.
- all-trans-Hexaprenyl diphosphate + Isopentenyl diphosphate → all-trans-Heptaprenyl diphosphate + Diphosphate in the cytosol. trans-hexaprenyltranstransferase (EC 2.5.1.30), encoded by unknown gene and Clostridium_clostridioforme_YL32__.RAST.CDS.5006.
- all-trans-Heptaprenyl diphosphate + Isopentenyl diphosphate → all-trans-Octaprenyl diphosphate + Diphosphate in the cytosol. all-trans-Heptaprenyltransferase (EC 2.5.1.90), no gene assigned.
- 1-hydroxy-2-methyl-2-(E)-butenyl 4-diphosphate + proton + Nicotinamide adenine dinucleotide phosphate - reduced → Water + Isopentenyl diphosphate + Nicotinamide adenine dinucleotide phosphate in the cytosol. isopentenyl-diphosphateNAD(P)+ oxidoreductase (EC 1.17.1.2), encoded by Clostridium_clostridioforme_YL32__.RAST.CDS.2225.